# Propanoate metabolism - Brevibacterium sp. JSBI002
KEGG pathway brej00640
Organism: Brevibacterium sp. JSBI002 (Prokaryotes > Bacteria > Actinomycetota > Brevibacterium)
Genes are placed on KEGG's reference pathway by orthology. The organism may not use every step.
Only part of this genome's gene assignments is listed here.
Class: Metabolism > Carbohydrate metabolism

Reactions
* Propenoyl-CoA <=> 3-Hydroxypropionyl-CoA. 3-Hydroxypropionyl-CoA <=> Propenoyl-CoA + H2O (R03045, EC 4.2.1.17). Catalysed by enoyl-CoA hydratase: LJ362_05045; 3-hydroxyacyl-CoA dehydrogenase / enoyl-CoA hydratase / 3-hydroxybutyryl-CoA epimerase: LJ362_04025.
* 2-Methylcitrate => (Z)-But-2-ene-1,2,3-tricarboxylate. 2-Methylcitrate <=> (Z)-But-2-ene-1,2,3-tricarboxylate + H2O (R04424, EC 4.2.1.79). Catalysed by 2-methylcitrate dehydratase: LJ362_04330.
* (Z)-But-2-ene-1,2,3-tricarboxylate <=> (2S,3R)-3-Hydroxybutane-1,2,3-tricarboxylate. (2S,3R)-3-Hydroxybutane-1,2,3-tricarboxylate <=> (Z)-But-2-ene-1,2,3-tricarboxylate + H2O (R04425, EC 4.2.1.99). Catalysed by aconitate hydratase A / 2-methylisocitrate dehydratase: acnA (LJ362_09780).
* (2S,3R)-3-Hydroxybutane-1,2,3-tricarboxylate <=> Succinate. (2S,3R)-3-Hydroxybutane-1,2,3-tricarboxylate <=> Pyruvate + Succinate (R00409, EC 4.1.3.30). Catalysed by isocitrate/methylisocitrate lyase: aceA (LJ362_01535); methylisocitrate lyase: prpB (LJ362_04335).
* Thiamin diphosphate + 2-Oxobutanoate => 2-(alpha-Hydroxypropyl)thiamine diphosphate. 2-Oxobutanoate + Thiamin diphosphate <=> 2-(alpha-Hydroxypropyl)thiamine diphosphate + CO2 (R10996, EC 1.2.4.4). Catalysed by 2-oxoisovalerate dehydrogenase E1 component subunit alpha: pdhA (LJ362_00435), pdhA (LJ362_15925); 2-oxoisovalerate dehydrogenase E1 component subunit beta: LJ362_00430.
* 2-(alpha-Hydroxypropyl)thiamine diphosphate + Enzyme N6-(lipoyl)lysine <=> Enzyme N6-(S-propyldihydrolipoyl)lysine + Thiamin diphosphate (R10997, EC 1.2.4.4). Catalysed by 2-oxoisovalerate dehydrogenase E1 component subunit alpha: pdhA; 2-oxoisovalerate dehydrogenase E1 component subunit beta: LJ362_00430.
* Enzyme N6-(S-propyldihydrolipoyl)lysine => Enzyme N6-(dihydrolipoyl)lysine + Propanoyl-CoA. Propanoyl-CoA + Enzyme N6-(dihydrolipoyl)lysine <=> CoA + Enzyme N6-(S-propyldihydrolipoyl)lysine (R10998, EC 2.3.1.168). Catalysed by 2-oxoisovalerate dehydrogenase E2 component (dihydrolipoyl transacylase): LJ362_00425.
* Enzyme N6-(dihydrolipoyl)lysine => Enzyme N6-(lipoyl)lysine. Enzyme N6-(dihydrolipoyl)lysine + NAD+ <=> Enzyme N6-(lipoyl)lysine + NADH + H+ (R07618, EC 1.8.1.4). Catalysed by dihydrolipoyl dehydrogenase: lpdA (LJ362_08200).
* beta-Alanine <=> 3-Oxopropanoate. beta-Alanine + 2-Oxoglutarate <=> 3-Oxopropanoate + L-Glutamate (R00908, EC 2.6.1.19). Catalysed by 4-aminobutyrate aminotransferase / (S)-3-amino-2-methylpropionate transaminase / 5-aminovalerate transaminase: gabT (LJ362_14320).
* Succinate <=> Succinyl-CoA. ATP + Succinate + CoA <=> ADP + Orthophosphate + Succinyl-CoA (R00405, EC 6.2.1.5). Catalysed by succinyl-CoA synthetase alpha subunit: sucD (LJ362_12045); succinyl-CoA synthetase beta subunit: sucC (LJ362_12050).

Modules complete in this genome
* Methylcitrate cycle (M00982)
